One subsystem of bin_010 (David-Lee86/min-com-choc), a genome-scale metabolic model of an organism or community that the file does not name: 3 reactions and 10 genes.

- a [2-oxoglutarate dehydrogenase E2 protein] N6-dihydrolipoyl-L-lysine + NAD+ => a [2-oxoglutarate dehydrogenase E2 protein] N6-lipoyl-L-lysine + NADH + H+ in the cytosol. RXN-7716, encoded by (bin_010_contig13_261742_262995_+) or (bin_010_contig13_261009_261524_+) or (bin_010_contig18_35638_36054_+) or (bin_010_contig18_35093_35476_+) or (bin_010_contig18_34645_35121_+).
- 2-oxoglutarate + a [2-oxoglutarate dehydrogenase E2 protein] N6-lipoyl-L-lysine + H+ => a [2-oxoglutarate dehydrogenase E2 protein] N6-S-succinyldihydrolipoyl-L-lysine + CO2 in the cytosol. 2-ketoglutarate dehydrogenase, encoded by (bin_010_contig13_259059_259409_+) or (bin_010_contig13_256960_257592_+) or (bin_010_contig13_257610_258749_+) or (bin_010_contig13_258653_259051_+).
- CoA + a [2-oxoglutarate dehydrogenase E2 protein] N6-S-succinyldihydrolipoyl-L-lysine => succinyl-CoA + a [2-oxoglutarate dehydrogenase E2 protein] N6-dihydrolipoyl-L-lysine in the cytosol. dihydrolipoamide S-succinyltransferase, encoded by bin_010_contig13_259758_260978_+.

Subsystem: 2-oxoglutarate decarboxylation to succinyl-CoA